SRR9274897.asm1 (Gibbons-Lab/2021_microbiome_course_data): Nucleotides
Organism: an organism or community that the file does not name
7 reactions and 6 genes.
The model file names no subsystems; reactions are grouped by the subsystem or pathway that their identifiers have in BiGG, VMH, KEGG or MetaCyc, so a group may be only a fragment of its pathway.

1. Adenylate kinase (d form)
   DAMP + DATP <=> 2 DADP  (cytosol)
   Genes: k141_59_55

2. 3'-Phospho-5'-adenylyl sulfate 3'-phosphohydrolase, EC 3.1.3.7
   H2O + 3'-Phosphoadenylyl sulfate => Adenosine 5'-phosphosulfate + Phosphate  (cytosol)
   Genes: k141_92_8

3. Adenylate kinase
   CMP + CTP <=> 2 CDP  (cytosol)
   Genes: k141_59_55

4. Adenylate kinase
   CTP + DCMP <=> CDP + DCDP  (cytosol)
   Genes: k141_59_55

5. Nucleoside-diphosphatase (dUDP), EC 3.6.1.23
   DUDP + H2O => DUMP + H+ + Phosphate  (cytosol)
   Genes: k141_52_18

6. Nucleoside-diphosphate kinase (ATP dIDP), EC 2.7.4.6
   ATP + DIDP; 2'-deoxyinosine-5'-diphosphate(3-) <=> ADP + DITP(4-)  (cytosol)
   Genes: k141_59_55

7. Sulfate adenylyltransferase, EC 2.7.7.4
   ATP + H+ + Sulfate => Adenosine 5'-phosphosulfate + Diphosphate  (cytosol)
   Genes: k141_92_6 or (k141_92_4 and k141_92_5)

Genes: k141_59_55, k141_92_8, k141_52_18, k141_92_6, k141_92_4, k141_92_5